Pathway: 2-Oxocarboxylic acid metabolism - Parasalinivibrio latis
KEGG pathway plas01210
Organism: Parasalinivibrio latis (Prokaryotes > Bacteria > other Gammaproteobacteria > Parasalinivibrio)
The steps and any description are KEGG's general ones. This genome's genes are matched to them by orthology.
Only part of this genome's gene assignments is listed here.
Class: Pathway map

[Valine/isoleucine biosynthesis, pyruvate => valine / 2-oxobutanoate => isoleucine (module M00019, complete in this genome)]
1. Pyruvate => (S)-2-Acetolactate. (S)-2-Acetolactate + CO2 <=> 2 Pyruvate (R00226, EC 2.2.1.6). Catalysed by acetolactate synthase I/III small subunit: ilvN (NF212_15130); acetolactate synthase II small subunit: ilvM (NF212_17035).
2. (S)-2-Acetolactate <=> 3-Hydroxy-3-methyl-2-oxobutanoic acid (R05071, EC 1.1.1.86). Catalysed by ketol-acid reductoisomerase: ilvC (NF212_00130).
3. 3-Hydroxy-3-methyl-2-oxobutanoic acid => (R)-2,3-Dihydroxy-3-methylbutanoate. (R)-2,3-Dihydroxy-3-methylbutanoate + NADP+ <=> 3-Hydroxy-3-methyl-2-oxobutanoic acid + NADPH + H+ (R04440, EC 1.1.1.86). Catalysed by ketol-acid reductoisomerase: ilvC.
* Alternative to steps 2-3: (S)-2-Acetolactate => (R)-2,3-Dihydroxy-3-methylbutanoate. (R)-2,3-Dihydroxy-3-methylbutanoate + NADP+ <=> (S)-2-Acetolactate + NADPH + H+ (R04439, EC 1.1.1.86). Catalysed by ketol-acid reductoisomerase: ilvC.
4. (R)-2,3-Dihydroxy-3-methylbutanoate => 3-Methyl-2-oxobutanoic acid. (R)-2,3-Dihydroxy-3-methylbutanoate <=> 3-Methyl-2-oxobutanoic acid + H2O (R04441, EC 4.2.1.9). Catalysed by dihydroxy-acid dehydratase: ilvD (NF212_17045).
5. 3-Methyl-2-oxobutanoic acid <=> L-Valine. Reaction R01214.
6. New starting compound: 2-Oxobutanoate => (S)-2-Aceto-2-hydroxybutanoate. Pyruvate + 2-Oxobutanoate <=> (S)-2-Aceto-2-hydroxybutanoate + CO2 (R08648, EC 2.2.1.6). Catalysed by acetolactate synthase I/III small subunit: ilvN; acetolactate synthase II small subunit: ilvM.
7. (S)-2-Aceto-2-hydroxybutanoate <=> (R)-3-Hydroxy-3-methyl-2-oxopentanoate (R05069, EC 1.1.1.86). Catalysed by ketol-acid reductoisomerase: ilvC.
8. (R)-3-Hydroxy-3-methyl-2-oxopentanoate => (R)-2,3-Dihydroxy-3-methylpentanoate. (R)-2,3-Dihydroxy-3-methylpentanoate + NADP+ <=> (R)-3-Hydroxy-3-methyl-2-oxopentanoate + NADPH + H+ (R05068, EC 1.1.1.86). Catalysed by ketol-acid reductoisomerase: ilvC.
9. (R)-2,3-Dihydroxy-3-methylpentanoate => (S)-3-Methyl-2-oxopentanoic acid. (R)-2,3-Dihydroxy-3-methylpentanoate <=> (S)-3-Methyl-2-oxopentanoic acid + H2O (R05070, EC 4.2.1.9). Catalysed by dihydroxy-acid dehydratase: ilvD.
10. (S)-3-Methyl-2-oxopentanoic acid <=> L-Isoleucine. Reaction R02199.

[Citrate cycle, first carbon oxidation, oxaloacetate => 2-oxoglutarate (module M00010, complete in this genome)]
1. Oxaloacetate + Acetyl-CoA => Citrate. Citrate + CoA <=> Acetyl-CoA + H2O + Oxaloacetate (R00351, EC 2.3.3.5). Catalysed by 2-methylcitrate synthase: prpC (NF212_07140).
2. Citrate => Isocitrate. Citrate <=> cis-Aconitate + H2O (R01325, EC 4.2.1.3). Catalysed by aconitate hydratase 2 / 2-methylisocitrate dehydratase: acnB (NF212_02205). Then: Isocitrate <=> cis-Aconitate + H2O (R01900, EC 4.2.1.3). Catalysed by aconitate hydratase 2 / 2-methylisocitrate dehydratase: acnB. Alternatively: Citrate <=> Isocitrate (R01324, EC 4.2.1.3). Catalysed by aconitate hydratase 2 / 2-methylisocitrate dehydratase: acnB.
3. Isocitrate => 2-Oxoglutarate. Isocitrate + NADP+ <=> Oxalosuccinate + NADPH + H+ (R01899, EC 1.1.1.42). Catalysed by isocitrate dehydrogenase: icd (NF212_05915). Then: Oxalosuccinate <=> 2-Oxoglutarate + CO2 (R00268, EC 1.1.1.42). Catalysed by isocitrate dehydrogenase: icd. Alternatively: Isocitrate + NADP+ <=> 2-Oxoglutarate + CO2 + NADPH + H+ (R00267, EC 1.1.1.42). Catalysed by isocitrate dehydrogenase: icd.

[Leucine biosynthesis, 2-oxoisovalerate => 2-oxoisocaproate (module M00432, complete in this genome)]
1. 3-Methyl-2-oxobutanoic acid + Acetyl-CoA => alpha-Isopropylmalate. alpha-Isopropylmalate + CoA <=> Acetyl-CoA + 3-Methyl-2-oxobutanoic acid + H2O (R01213, EC 2.3.3.13). Catalysed by 2-isopropylmalate synthase: leuA (NF212_15160).
2. alpha-Isopropylmalate => (2R,3S)-3-Isopropylmalate. alpha-Isopropylmalate <=> 2-Isopropylmaleate + H2O (R03968, EC 4.2.1.33). Catalysed by 3-isopropylmalate/(R)-2-methylmalate dehydratase large subunit: leuC (NF212_15170); 3-isopropylmalate/(R)-2-methylmalate dehydratase small subunit: leuD (NF212_15175). Then: (2R,3S)-3-Isopropylmalate <=> 2-Isopropylmaleate + H2O (R04001, EC 4.2.1.33). Catalysed by 3-isopropylmalate/(R)-2-methylmalate dehydratase large subunit: leuC; 3-isopropylmalate/(R)-2-methylmalate dehydratase small subunit: leuD.
3. (2R,3S)-3-Isopropylmalate => 4-Methyl-2-oxopentanoate. (2R,3S)-3-Isopropylmalate + NAD+ <=> (2S)-2-Isopropyl-3-oxosuccinate + NADH + H+ (R04426, EC 1.1.1.85). Catalysed by 3-isopropylmalate dehydrogenase: leuB (NF212_15165). Then: 4-Methyl-2-oxopentanoate + CO2 <=> (2S)-2-Isopropyl-3-oxosuccinate (R01652). Non-enzymatic.

[Ectoine biosynthesis, aspartate => ectoine (module M00033, complete in this genome)]
1. L-Aspartate => 4-Phospho-L-aspartate. ATP + L-Aspartate <=> ADP + 4-Phospho-L-aspartate (R00480, EC 2.7.2.4). Catalysed by aspartate kinase: NF212_23570.
2. 4-Phospho-L-aspartate => L-Aspartate 4-semialdehyde. L-Aspartate 4-semialdehyde + Orthophosphate + NADP+ <=> 4-Phospho-L-aspartate + NADPH + H+ (R02291, EC 1.2.1.11). Catalysed by aspartate-semialdehyde dehydrogenase: NF212_12825.
3. L-Aspartate 4-semialdehyde => L-2,4-Diaminobutanoate. L-Glutamate + L-Aspartate 4-semialdehyde <=> 2-Oxoglutarate + L-2,4-Diaminobutanoate (R06977, EC 2.6.1.76). Catalysed by diaminobutyrate-2-oxoglutarate transaminase: ectB (NF212_23580).
4. L-2,4-Diaminobutanoate => N(gamma)-Acetyldiaminobutyrate. L-2,4-Diaminobutanoate + Acetyl-CoA <=> N(gamma)-Acetyldiaminobutyrate + CoA (R06978, EC 2.3.1.178). Catalysed by L-2,4-diaminobutyric acid acetyltransferase: ectA (NF212_23585).
5. N(gamma)-Acetyldiaminobutyrate => Ectoine. N(gamma)-Acetyldiaminobutyrate <=> H2O + Ectoine (R06979, EC 4.2.1.108). Catalysed by L-ectoine synthase: NF212_23575.

[Ornithine biosynthesis, glutamate => ornithine (module M00028, partly present)]
1. L-Glutamate => N-Acetyl-L-glutamate. Acetyl-CoA + L-Glutamate <=> CoA + N-Acetyl-L-glutamate (R00259, EC 2.3.1.1). Catalysed by argininosuccinate lyase / amino-acid N-acetyltransferase: argH (NF212_01005); amino-acid N-acetyltransferase: argA (NF212_13870).
2. N-Acetyl-L-glutamate => N-Acetyl-L-glutamate 5-phosphate. ATP + N-Acetyl-L-glutamate <=> ADP + N-Acetyl-L-glutamate 5-phosphate (R02649, EC 2.7.2.8). Catalysed by acetylglutamate kinase: argB (NF212_00995).
3. N-Acetyl-L-glutamate 5-phosphate => N-Acetyl-L-glutamate 5-semialdehyde. N-Acetyl-L-glutamate 5-semialdehyde + Orthophosphate + NADP+ <=> N-Acetyl-L-glutamate 5-phosphate + NADPH + H+ (R03443, EC 1.2.1.38). Catalysed by N-acetyl-gamma-glutamyl-phosphate reductase: argC (NF212_00990).
4. N-Acetyl-L-glutamate 5-semialdehyde => N-Acetylornithine. Reaction R02283.
5. N-Acetylornithine => L-Ornithine. Reaction R00669 or R02282.

[Isoleucine biosynthesis, pyruvate => 2-oxobutanoate (module M00535, partly present)]
1. Pyruvate => (R)-2-Methylmalate. Reaction R07399.
2. (R)-2-Methylmalate => 2-Methylmaleate. (R)-2-Methylmalate <=> 2-Methylmaleate + H2O (R03896, EC 4.2.1.35). Catalysed by 3-isopropylmalate/(R)-2-methylmalate dehydratase large subunit: leuC; 3-isopropylmalate/(R)-2-methylmalate dehydratase small subunit: leuD.
3. 2-Methylmaleate => D-erythro-3-Methylmalate. 2-Methylmaleate + H2O <=> D-erythro-3-Methylmalate (R03898, EC 4.2.1.35). Catalysed by 3-isopropylmalate/(R)-2-methylmalate dehydratase large subunit: leuC; 3-isopropylmalate/(R)-2-methylmalate dehydratase small subunit: leuD.
4. D-erythro-3-Methylmalate => 2-Oxobutanoate. 2-Oxobutanoate + CO2 + NADH + H+ <=> D-erythro-3-Methylmalate + NAD+ (R00994, EC 1.1.1.85). Catalysed by 3-isopropylmalate dehydrogenase: leuB.

[Further reactions]
* 2-Oxoglutarate <=> L-Glutamate. L-Alanine + 2-Oxoglutarate <=> Pyruvate + L-Glutamate (R00258, EC 2.6.1.2). Catalysed by alanine-synthesizing transaminase: NF212_05415.
* 2-Oxoglutarate => Succinyl-CoA. 2-Oxoglutarate + CoA + NAD+ <=> Succinyl-CoA + CO2 + NADH + H+ (R08549, EC 1.2.1.105). Catalysed by 2-oxoglutarate dehydrogenase E1 component: sucA (NF212_12005); 2-oxoglutarate dehydrogenase E2 component (dihydrolipoamide succinyltransferase): odhB (NF212_12000).
* 2-Oxoadipate => Glutaryl-CoA. 2-Oxoadipate + CoA + NAD+ <=> Glutaryl-CoA + CO2 + NADH + H+ (R01933, EC 1.2.1.-). Catalysed by 2-oxoglutarate dehydrogenase E2 component (dihydrolipoamide succinyltransferase): odhB.
* Pyruvate => Acetyl-CoA. Pyruvate + CoA + NAD+ <=> Acetyl-CoA + CO2 + NADH + H+ (R00209, EC 1.2.1.104). Catalysed by pyruvate dehydrogenase E1 component: aceE (NF212_02150), aceE (NF212_20420).
* alpha-Isopropylmalate => (2R,3S)-3-Isopropylmalate. (2R,3S)-3-Isopropylmalate <=> alpha-Isopropylmalate (R10170, EC 4.2.1.33). Catalysed by 3-isopropylmalate/(R)-2-methylmalate dehydratase large subunit: leuC; 3-isopropylmalate/(R)-2-methylmalate dehydratase small subunit: leuD.
* (2R,3S)-3-Isopropylmalate => 4-Methyl-2-oxopentanoate. (2R,3S)-3-Isopropylmalate + NAD+ <=> 4-Methyl-2-oxopentanoate + CO2 + NADH + H+ (R10052, EC 1.1.1.85). Catalysed by 3-isopropylmalate dehydrogenase: leuB.
* 2-(2'-Methylthio)ethylmalic acid <=> 3-(2'-Methylthio)ethylmalic acid (R08620, EC 4.2.1.170). Catalysed by 3-isopropylmalate/(R)-2-methylmalate dehydratase large subunit: leuC.
* 2-(3'-Methylthio)propylmalic acid <=> 3-(3'-Methylthio)propylmalic acid (R08624, EC 4.2.1.170). Catalysed by 3-isopropylmalate/(R)-2-methylmalate dehydratase large subunit: leuC.
* 2-(4'-Methylthio)butylmalic acid <=> 3-(4'-Methylthio)butylmalic acid (R08628, EC 4.2.1.170). Catalysed by 3-isopropylmalate/(R)-2-methylmalate dehydratase large subunit: leuC.
* 2-(5'-Methylthio)pentylmalic acid <=> 3-(5'-Methylthio)pentylmalic acid (R08634, EC 4.2.1.170). Catalysed by 3-isopropylmalate/(R)-2-methylmalate dehydratase large subunit: leuC.
* 2-(6'-Methylthio)hexylmalic acid <=> 3-(6'-Methylthio)hexylmalic acid (R08641, EC 4.2.1.170). Catalysed by 3-isopropylmalate/(R)-2-methylmalate dehydratase large subunit: leuC.
* 2-(7'-Methylthio)heptylmalic acid <=> 3-(7'-Methylthio)heptylmalic acid (R08645, EC 4.2.1.170). Catalysed by 3-isopropylmalate/(R)-2-methylmalate dehydratase large subunit: leuC.

[Modules complete in this genome]
* Valine/isoleucine biosynthesis, pyruvate => valine / 2-oxobutanoate => isoleucine (M00019)
* Ectoine biosynthesis, aspartate => ectoine (M00033)
* Citrate cycle, first carbon oxidation, oxaloacetate => 2-oxoglutarate (M00010)
* Citrate cycle, second carbon oxidation, 2-oxoglutarate => oxaloacetate (M00011)
* Leucine biosynthesis, 2-oxoisovalerate => 2-oxoisocaproate (M00432)
